Cardiolipin Biosynthesis CL(a-13:0/i-19:0/i-16:0/i-24:0) (SMP0047709, PW048615)

Organism: Homo sapiens
Category: Disease

Reactions:
1. NADH + Dihydroxyacetone phosphate + Hydrogen Ion => NAD + Glycerol 3-phosphate; catalyst: Glycerol-3-phosphate dehydrogenase [NAD(+)], cytoplasmic (GPD1)
2. Anteisotridecanoyl-CoA + Glycerol 3-phosphate => Coenzyme A + LPA(a-13:0/0:0); catalyst: Glycerol-3-phosphate acyltransferase 1, mitochondrial (GPAM)
3. LPA(a-13:0/0:0) + Isononadecanoyl-CoA => Coenzyme A + PA(a-13:0/i-19:0); catalyst: 1-acyl-sn-glycerol-3-phosphate acyltransferase epsilon (AGPAT5)
4. Cytidine triphosphate + PA(a-13:0/i-19:0) => CDP-DG(a-13:0/i-19:0) + Pyrophosphate; catalyst: Phosphatidate cytidylyltransferase 2 (CDS2); EC 2.7.7.41
5. CDP-DG(a-13:0/i-19:0) + Glycerol 3-phosphate => Cytidine monophosphate + PGP(a-13:0/i-19:0); catalyst: CDP-diacylglycerol--glycerol-3-phosphate 3-phosphatidyltransferase, mitochondrial (PGS1); EC 2.7.8.5
6. Water + PGP(a-13:0/i-19:0) => PG(a-13:0/i-19:0) + Phosphate; catalyst: Phosphatidylglycerophosphatase and protein-tyrosine phosphatase 1 (PTPMT1)
7. PG(a-13:0/i-19:0) + CDP-DG(i-16:0/i-24:0) => CL(a-13:0/i-19:0/i-16:0/i-24:0) + Cytidine monophosphate; catalyst: Cardiolipin synthase (CRLS1)

Linked pathways:
Glycolysis via Dihydroxyacetone phosphate

Proteins:
Phosphatidate cytidylyltransferase 2 (CDS2, O95674); Cardiolipin synthase (CRLS1, Q9UJA2); CDP-diacylglycerol--glycerol-3-phosphate 3-phosphatidyltransferase, mitochondrial (PGS1, Q32NB8); Glycerol-3-phosphate acyltransferase 1, mitochondrial (GPAM, Q9HCL2); Glycerol-3-phosphate dehydrogenase [NAD(+)], cytoplasmic (GPD1, P21695); Phosphatidylglycerophosphatase and protein-tyrosine phosphatase 1 (PTPMT1, Q8WUK0); 1-acyl-sn-glycerol-3-phosphate acyltransferase epsilon (AGPAT5, Q9NUQ2)

Metabolites:
Anteisotridecanoyl-CoA; CDP-DG(a-13:0/i-19:0); CDP-DG(i-16:0/i-24:0); CL(a-13:0/i-19:0/i-16:0/i-24:0); Coenzyme A; Cytidine monophosphate; Cytidine triphosphate; Dihydroxyacetone phosphate; Glycerol 3-phosphate; Hydrogen Ion; Isononadecanoyl-CoA; LPA(a-13:0/0:0); NAD; NADH; PA(a-13:0/i-19:0); PG(a-13:0/i-19:0); PGP(a-13:0/i-19:0); Phosphate; Pyrophosphate; Water

Summary:
Cardiolipin (CL) is an important component of the inner mitochondrial membrane where it constitutes about 20% of the total lipid composition. It is essential for the optimal function of numerous enzymes that are involved in mitochondrial energy metabolism. (Wikipedia) Cardiolipin biosynthesis occurs mainly in the mitochondria, but there also exists an alternative synthesis route for CDP-diacylglycerol that takes place in the endoplasmic reticulum. This second route may supplement this pathway. All membrane-localized enzymes are coloured dark green in the image. First, dihydroxyacetone phosphate (or glycerone phosphate) from glycolysis is used by the cytosolic enzyme glycerol-3-phosphate dehydrogenase [NAD(+)] to synthesize sn-glycerol 3-phosphate. Second, the mitochondrial outer membrane enzyme glycerol-3-phosphate acyltransferase esterifies an acyl-group to the sn-1 position of sn-glycerol 3-phosphate to form 1-acyl-sn-glycerol 3-phosphate (lysophosphatidic acid or LPA). Third, the enzyme 1-acyl-sn-glycerol-3-phosphate acyltransferase converts LPA into phosphatidic acid (PA or 1,2-diacyl-sn-glycerol 3-phosphate) by esterifying an acyl-group to the sn-2 position of the glycerol backbone. PA is then transferred to the inner mitochondrial membrane to continue cardiolipin synthesis. Fourth, magnesium-dependent phosphatidate cytidylyltransferase catalyzes the conversion of PA into CDP-diacylglycerol. Fifth, CDP-diacylglycerol--glycerol-3-phosphate 3-phosphatidyltransferase synthesizes phosphatidylglycerophosphate (PGP). Sixth, phosphatidylglycerophosphatase and protein-tyrosine phosphatase dephosphorylates PGP to form phosphatidylglycerol (PG). Last, cardiolipin synthase catalyzes the synthesis of cardiolipin by transferring a phosphatidyl group from a second CDP-diacylglycerol to PG. It requires a divalent metal cation cofactor. Newly synthesized cardiolipins undergo remodeling, a process carried out by the enzyme tafazzin. A mutated tafazzin gene disrupts this post-synthetic remodeling and causes Barth syndrome (BTHS), an X-linked human disease (PMID: 16973164). BTHS patients seem to lack acyl specificity and consequently, many potential cardiolipin species can exist (PMID: 16226238).

References:
PMID 16678169, PMID 21173190, PMID 22409430, PMID 18238778, PMID 16460752, PMID 24549054, PMID 7772607, PMID 14702039, PMID 17974005